AGORA2 Bifidobacterium longum subsp longum KACC 91563: Peptide metabolism
Organism: Bifidobacterium longum subsp longum KACC 91563
18 reactions and 3 genes.

1. Hydrolysis of L-alanyl-L-aspartate (ALAASP1c), EC 3.4.11.23
   L-alanyl-L-aspartate + H2O <=> L-alanine + L-aspartate  (cytosol)
   Genes: BLNIAS_RS01855 or BLNIAS_RS07215 or BLNIAS_RS06955 or BLNIAS_RS06955
   MetaNetX MNXR63966

2. Hydrolysis of L-alanyl-L-glutamine (ALAGLN1c), EC 3.4.11.23
   L-alanyl-L-glutamine + H2O <=> L-alanine + L-glutamine  (cytosol)
   Genes: BLNIAS_RS01855 or BLNIAS_RS07215 or BLNIAS_RS06955 or BLNIAS_RS06955
   MetaNetX MNXR63967

3. Hydrolysis of L-alanyl-L-glutamate (ALAGLU1c), EC 3.4.11.23
   L-alanyl-L-glutamate + H2O <=> L-alanine + L-glutamate  (cytosol)
   Genes: BLNIAS_RS01855 or BLNIAS_RS07215 or BLNIAS_RS06955 or BLNIAS_RS06955
   MetaNetX MNXR46338

4. Hydrolysis of L-alanylglycine (ALAGLY1c), EC 3.4.11.23
   L-alanylglycine + H2O <=> L-alanine + Glycine  (cytosol)
   Genes: BLNIAS_RS01855 or BLNIAS_RS07215 or BLNIAS_RS06955 or BLNIAS_RS06955
   MetaNetX MNXR63968

5. Hydrolysis of L-alanyl-L-histidine (ALAHIS1c), EC 3.4.11.23
   L-alanyl-L-histidine + H2O <=> L-alanine + L-histidine  (cytosol)
   Genes: BLNIAS_RS01855 or BLNIAS_RS07215 or BLNIAS_RS06955 or BLNIAS_RS06955
   MetaNetX MNXR63969

6. Hydrolysis of L-alanyl-L-leucine (ALALEU1c), EC 3.4.11.23
   L-alanyl-L-leucine + H2O <=> L-alanine + L-leucine  (cytosol)
   Genes: BLNIAS_RS01855 or BLNIAS_RS07215 or BLNIAS_RS06955 or BLNIAS_RS06955
   MetaNetX MNXR14387

7. Hydrolysis of L-alanyl-L-threonine (ALATHR1c), EC 3.4.11.23
   L-alanyl-L-threonine + H2O <=> L-alanine + L-threonine  (cytosol)
   Genes: BLNIAS_RS01855 or BLNIAS_RS07215 or BLNIAS_RS06955 or BLNIAS_RS06955
   MetaNetX MNXR80879

8. Hydrolysis of L-methionyl-L-alanine (METALA1c), EC 3.4.11.23
   H2O + L-methionyl-L-alanine <=> L-alanine + L-methionine  (cytosol)
   Genes: BLNIAS_RS01855 or BLNIAS_RS07215 or BLNIAS_RS06955 or BLNIAS_RS06955
   MetaNetX MNXR80876

9. Hydrolysis of Glycyl-L-methionine (GLYMET1c), EC 3.4.11.23
   Glycyl-L-methionine + H2O <=> Glycine + L-methionine  (cytosol)
   Genes: BLNIAS_RS01855 or BLNIAS_RS07215 or BLNIAS_RS06955 or BLNIAS_RS06955
   MetaNetX MNXR63965

10. Hydrolysis of Glycyl-L-asparagine (GLYASN1c), EC 3.4.11.23
   Glycyl-L-asparagine + H2O <=> L-asparagine + Glycine  (cytosol)
   Genes: BLNIAS_RS01855 or BLNIAS_RS07215 or BLNIAS_RS06955 or BLNIAS_RS06955
   MetaNetX MNXR63971

11. Hydrolysis of Glycyl-L-aspartate (GLYASP1c), EC 3.4.11.23
   Glycyl-L-aspartate + H2O <=> L-aspartate + Glycine  (cytosol)
   Genes: BLNIAS_RS01855 or BLNIAS_RS07215 or BLNIAS_RS06955 or BLNIAS_RS06955
   MetaNetX MNXR63975

12. Hydrolysis of Glycyl-L-glutamine (GLYGLN1c), EC 3.4.11.23
   Glycyl-L-glutamine + H2O <=> L-glutamine + Glycine  (cytosol)
   Genes: BLNIAS_RS01855 or BLNIAS_RS07215 or BLNIAS_RS06955 or BLNIAS_RS06955
   MetaNetX MNXR63972

13. Hydrolysis of Glycyl-L-glutamate (GLYGLU1c), EC 3.4.11.23
   Glycyl-L-glutamate + H2O <=> L-glutamate + Glycine  (cytosol)
   Genes: BLNIAS_RS01855 or BLNIAS_RS07215 or BLNIAS_RS06955 or BLNIAS_RS06955
   MetaNetX MNXR63973

14. Hydrolysis of Glycylleucine (GLYLEUHYDROc), EC 3.4.11.2
   Glycylleucine + H2O <=> Glycine + L-leucine  (cytosol)
   Genes: BLNIAS_RS01855 or BLNIAS_RS07215 or BLNIAS_RS06955 or BLNIAS_RS06955
   MetaNetX MNXR100349

15. Hydrolysis of Glycylphenylalanine (GLYPHEHYc), EC 3.4.11.2
   Glycylphenylalanine + H2O <=> Glycine + L-phenylalanine  (cytosol)
   Genes: BLNIAS_RS01855 or BLNIAS_RS07215 or BLNIAS_RS06955 or BLNIAS_RS06955
   MetaNetX MNXR100357

16. Hydrolysis of Prolylglycine (GLYPROPRO1c), EC 3.4.13.18
   Glycylproline + H2O <=> Glycine + L-proline  (cytosol)
   Genes: BLNIAS_RS01855 or BLNIAS_RS07215 or BLNIAS_RS06955 or BLNIAS_RS06955
   MetaNetX MNXR100360

17. Hydrolysis of Glycyl-L-tyrosine (GLYTYR1c), EC 3.4.11.23
   Glycyl-L-tyrosine + H2O <=> Glycine + L-tyrosine  (cytosol)
   Genes: BLNIAS_RS01855 or BLNIAS_RS07215 or BLNIAS_RS06955 or BLNIAS_RS06955
   MetaNetX MNXR29607

18. Gly-Cys aminopeptidase (AMPTASEGC)
   Gly-Cys + H2O => L-cysteine + Glycine  (cytosol)
   Genes: BLNIAS_RS01855 or BLNIAS_RS07215 or BLNIAS_RS06955 or BLNIAS_RS06955
   MetaNetX MNXR29604

Genes: BLNIAS_RS01855, BLNIAS_RS07215, BLNIAS_RS06955